One subsystem of Lactobacillus helveticus M3 (Tjmoutinho/Lactobacillus), a genome-scale metabolic model of Lactobacillus helveticus: 10 reactions and 10 genes.
The model file names no subsystems; reactions are grouped by the subsystem or pathway that their identifiers have in BiGG, VMH, KEGG or MetaCyc, so a group may be only a fragment of its pathway.

1. Nicotinamide amidohydrolase, EC 3.5.1.19, 3.5.1.4
   H2O + Nicotinamide => NH3 + Niacin  (cytosol)
   Genes: 1587_._21_._peg_._879

2. Nicotinate D-ribonucleotide:diphosphate phosphoribosyltransferase, EC 2.4.2.11
   PPi + Nicotinate ribonucleotide <=> PRPP + Niacin  (cytosol)
   Genes: 1587_._21_._peg_._511 or 1587_._21_._peg_._880

3. Nicotinate-nucleotide:pyrophosphate phosphoribosyltransferase (carboxylating), EC 2.4.2.19
   H+ + PRPP + Quinolinate => CO2 + PPi + Nicotinate ribonucleotide  (cytosol)
   Genes: 1587_._21_._peg_._263

4. Nicotinate D-ribonucleotide phosphohydrolase, EC 3.1.3.5
   H2O + Nicotinate ribonucleotide => Phosphate + Nicotinate D-ribonucleoside  (cytosol)
   Genes: 1587_._21_._peg_._1061 or 1587_._21_._peg_._1341

5. ATP:nicotinamide-nucleotide adenylyltransferase, EC 2.7.7.1, 2.7.7.18
   ATP + Nicotinate ribonucleotide <=> PPi + Deamido-NAD  (cytosol)
   Genes: 1587_._21_._peg_._1411 or 1587_._21_._peg_._1411

6. deamido-NAD+:ammonia ligase (AMP-forming), EC 6.3.1.5, 6.3.5.1
   ATP + NH3 + Deamido-NAD => NAD + PPi + AMP + 2 H+  (cytosol)
   Genes: 1587_._21_._peg_._512

7. ATP:NAD+ 2'-phosphotransferase, EC 2.7.1.23
   ATP + NAD <=> NADP + ADP + H+  (cytosol)
   Genes: 1587_._21_._peg_._648

8. Nicotinamide ribonucleotide phosphohydrolase, EC 3.1.3.5
   H2O + Nicotinamide ribonucleotide => Phosphate + N-Ribosylnicotinamide  (cytosol)
   Genes: 1587_._21_._peg_._1061 or 1587_._21_._peg_._1341

9. ATP:N-ribosylnicotinamide 5'-phosphotransferase, EC 2.7.1.22
   ATP + N-Ribosylnicotinamide <=> ADP + H+ + Nicotinamide ribonucleotide  (cytosol)
   Genes: 1587_._21_._peg_._1212

10. ATP:nicotinamide-nucleotide adenylyltransferase, EC 2.7.7.1, 2.7.7.18
   ATP + Nicotinamide ribonucleotide <=> NAD + PPi  (cytosol)
   Genes: 1587_._21_._peg_._1411

Subsystem: Nicotinate and nicotinamide metabolism